Model Exported from COBRA Toolbox (emilpaulitz/PCM): MetaCyc:L-tyrosine biosynthesis II
Organism: an organism or community that the file does not name
7 reactions and 3 genes.

- NADP+ + Arogenate -> NADPH + L-Tyrosine + CO2, carbon dioxide in the chloroplast. L-arogenate:NADP+ oxidoreductase (EC 1.3.1.78), encoded by ATAre_2_1G24380.
- Chorismate -> Prephenate in the chloroplast. Chorismate pyruvatemutase (EC 5.4.99.5), encoded by ATAre_2_3G38250.
- Prephenate -> Chorismate in the chloroplast. Chorismate pyruvatemutase (reversible) (EC 5.4.99.5), encoded by ATAre_2_3G38250.
- Aspartate + Prephenate -> Oxaloacetate + Arogenate in the chloroplast. L-arogenate:2-oxoglutarate aminotransferase (reversible), encoded by ATAre_2_2G21970. Imported from aragem model, gpr from Uniprot
- Oxaloacetate + Arogenate -> Aspartate + Prephenate in the chloroplast. L-arogenate:2-oxoglutarate aminotransferase, encoded by ATAre_2_2G21970. Imported from aragem model, gpr from Uniprot
- Glutamate + Prephenate -> alpha-Ketoglutarate, 2-Oxoglutarate + Arogenate in the chloroplast. L-arogenate:2-oxoglutarate aminotransferase (reversible) (EC 2.6.1.79), encoded by ATAre_2_2G21970.
- alpha-Ketoglutarate, 2-Oxoglutarate + Arogenate -> Glutamate + Prephenate in the chloroplast. L-arogenate:2-oxoglutarate aminotransferase (EC 2.6.1.79), encoded by ATAre_2_2G21970.

Genes: ATAre_2_1G24380, ATAre_2_3G38250, ATAre_2_2G21970